Pathway: Toluene degradation - Acidovorax carolinensis P3
KEGG pathway acis00623
Organism: Acidovorax carolinensis P3 (Prokaryotes > Bacteria > Betaproteobacteria > Acidovorax)
Derived from the reference map by orthology, which does not show that the pathway is active here.
Class: Metabolism > Xenobiotics biodegradation and metabolism

## Reactions
* Toluene => Benzyl alcohol. Benzyl alcohol + 2 Oxidized ferredoxin + H2O <=> Toluene + Oxygen + 2 Reduced ferredoxin + 2 H+ (R02550, EC 1.14.15.26, 1.14.13.-). Catalysed by toluene monooxygenase electron transfer component: CBP35_13190.
* Toluene => o-Cresol. Toluene + Oxygen + NADH + H+ <=> o-Cresol + NAD+ + H2O (R03560, EC 1.14.13.243). Catalysed by phenol/toluene 2-monooxygenase (NADH) P3/A3: CBP35_17800; phenol/toluene 2-monooxygenase (NADH) P1/A1: CBP35_17810; phenol/toluene 2-monooxygenase (NADH) P2/A2: CBP35_17805; phenol/toluene 2-monooxygenase (NADH) P4/A4: CBP35_17795; phenol/toluene 2-monooxygenase (NADH) P5/A5: CBP35_17790; phenol/toluene 2-monooxygenase (NADH) P0/A0: CBP35_17815.
* o-Cresol => 2,3-Dihydroxytoluene. o-Cresol + Oxygen + NADH + H+ <=> 2,3-Dihydroxytoluene + NAD+ + H2O (R03608, EC 1.14.13.243). Catalysed by phenol/toluene 2-monooxygenase (NADH) P3/A3: CBP35_17800; phenol/toluene 2-monooxygenase (NADH) P1/A1: CBP35_17810; phenol/toluene 2-monooxygenase (NADH) P2/A2: CBP35_17805; phenol/toluene 2-monooxygenase (NADH) P4/A4: CBP35_17795; phenol/toluene 2-monooxygenase (NADH) P5/A5: CBP35_17790; phenol/toluene 2-monooxygenase (NADH) P0/A0: CBP35_17815.
* Toluene => 3-Cresol. Toluene + Oxygen + NADPH + H+ <=> 3-Cresol + NADP+ + H2O (R03562, EC 1.14.13.-). Catalysed by toluene monooxygenase electron transfer component: CBP35_13190.
* Toluene => 4-Cresol. Toluene + NADH + H+ + Oxygen <=> 4-Cresol + NAD+ + H2O (R05666, EC 1.14.13.236). Catalysed by toluene monooxygenase electron transfer component: CBP35_13190.
* 4-Methylcatechol => 3-Methyl-cis,cis-hexadienedioate. 4-Methylcatechol + Oxygen <=> 3-Methyl-cis,cis-hexadienedioate (R05299, EC 1.13.11.1). Catalysed by catechol 1,2-dioxygenase: CBP35_10580.
* 3-Methyl-cis,cis-hexadienedioate => 4-Methylmuconolactone. 4-Methylmuconolactone <=> 3-Methyl-cis,cis-hexadienedioate (R05300, EC 5.5.1.1). Catalysed by muconate cycloisomerase: CBP35_02240, CBP35_10565.
* 3-Methyl-cis,cis-hexadienedioate <=> 3-Methylmuconolactone (R09229, EC 5.5.1.1). Catalysed by muconate cycloisomerase: CBP35_02240, CBP35_10565.
* 3-Chloro-2-methyldienelactone => 3-Chloro-2-methylmaleylacetate. 3-Chloro-2-methyldienelactone + H2O <=> 3-Chloro-2-methylmaleylacetate (R09220, EC 3.1.1.45). Catalysed by carboxymethylenebutenolidase: CBP35_04400.
* 2-Chloro-5-methyl-cis-dienelactone => 2-Chloro-5-methylmaleylacetate. 2-Chloro-5-methyl-cis-dienelactone + H2O <=> 2-Chloro-5-methylmaleylacetate (R09222, EC 3.1.1.45). Catalysed by carboxymethylenebutenolidase: CBP35_04400.
